One subsystem of SRR9206456.asm1 (Gibbons-Lab/2021_microbiome_course_data), a genome-scale metabolic model of an organism or community that the file does not name: 4 reactions and 6 genes.
The model file names no subsystems; reactions are grouped by the subsystem or pathway that their identifiers have in BiGG, VMH, KEGG or MetaCyc, so a group may be only a fragment of its pathway.

reaction | equation | compartment | EC | gene rule | PMID
Fatty acid biosynthesis (n-C14:1) | Dodecanoyl-ACP (n-C12:0ACP) + 2 H+ + Malonyl-[acyl-carrier protein] + NADPH → Acyl carrier protein + CO2 + H2O + NADP+ + Cis-tetradec-7-enoyl-[acyl-carrier protein] (n-C14:1) | cytosol | - | (k141_38_8 and k141_40_83 and k141_46_20) or (k141_38_8 and k141_40_83 and k141_46_20 and k141_60_57) | -
B-ketoacyl synthetase (octadecanoate) | Acetyl-CoA + 23 H+ + 8 Malonyl CoA + 16 NADPH → 8 CO2 + 9 CoA + 7 H2O + 16 NADP+ + Octadecanoate (n-C18:0) | cytosol | 2.3.1.41 | (k141_38_8 and k141_40_83 and k141_60_57 and k141_64_33) or (k141_38_8 and k141_40_83 and k141_60_57 and k141_64_33 and k141_76_98) | -
B-ketoacyl synthetase (n-C18:1) | Acetyl-CoA + 22 H+ + 8 Malonyl CoA + 15 NADPH → 8 CO2 + 9 CoA + 7 H2O + 15 NADP+ + Octadecenoate (n-C18:1) | cytosol | - | (k141_38_8 and k141_40_83 and k141_60_57 and k141_64_33) or (k141_38_8 and k141_40_83 and k141_60_57 and k141_64_33 and k141_76_98) | -
B-ketoacyl synthetase (n-C16:1) | Acetyl-CoA + 19 H+ + 7 Malonyl CoA + 13 NADPH → 7 CO2 + 8 CoA + 6 H2O + Hexadecenoate (n-C16:1) + 13 NADP+ | cytosol | - | (k141_38_8 and k141_40_83 and k141_60_57 and k141_64_33) or (k141_38_8 and k141_40_83 and k141_60_57 and k141_64_33 and k141_76_98) | -

Subsystem: Fatty acid synthesis